ModelinRefCondition_4h2oglt_c (bgoli/cbmpy-dev): Glycolysis / Gluconeogenesis
Organism: an organism or community that the file does not name
22 reactions.
The model file names no subsystems; reactions are grouped by the subsystem or pathway that their identifiers have in BiGG, VMH, KEGG or MetaCyc, so a group may be only a fragment of its pathway.

reaction | equation | compartment | EC | gene rule | PMID
Glucokinase | ATP + D-Glucose → ADP + H+ + D-Glucose 6-phosphate | cytosol | - | - | -
enolase | D-Glycerate 2-phosphate ⇌ H2O + Phosphoenolpyruvate | cytosol | 4.2.1.11 | - | -
pyruvate kinase | ADP + H+ + Phosphoenolpyruvate → ATP + Pyruvate | cytosol | 2.7.1.40 | - | -
pyruvate dehydrogenase | Nicotinamide adenine dinucleotide + Coenzyme A + Pyruvate → Nicotinamide adenine dinucleotide - reduced + CO2 + Acetyl-CoA | cytosol | 1.2.1, 1.2.1.51, 1.2.4.1 | - | -
phosphoenolpyruvate synthase | ATP + H2O + Pyruvate → 2 H+ + Phosphate + AMP + Phosphoenolpyruvate | cytosol | 2.7.9.2 | - | -
Pyruvate-ferredoxin oxidoreductase | Coenzyme A + Pyruvate + 2 Oxidized ferredoxin → H+ + CO2 + Acetyl-CoA + 2 Reduced ferredoxin | cytosol | 1.2.7.1, 1.2.7.11 | - | -
phosphoglycerate mutase | D-Glycerate 2-phosphate ⇌ 3-Phospho-D-glycerate | cytosol | 5.4.2.1, 5.4.2.11, 5.4.2.12 | - | -
phosphoglycerate kinase | ATP + 3-Phospho-D-glycerate ⇌ ADP + 3-Phospho-D-glyceroyl phosphate | cytosol | 2.7.2.3 | - | -
glyceraldehyde-3-phosphate dehydrogenase (NAD(P)+) (phosphorylating) | H+ + Nicotinamide adenine dinucleotide phosphate - reduced + 3-Phospho-D-glyceroyl phosphate → Nicotinamide adenine dinucleotide phosphate + Phosphate + Glyceraldehyde 3-phosphate | cytosol | 1.2.1.13, 1.2.1.59 | - | -
triose-phosphate isomerase | Dihydroxyacetone phosphate ⇌ Glyceraldehyde 3-phosphate | cytosol | 5.3.1.1 | - | -
fructose-bisphosphate aldolase | D-Fructose 1,6-bisphosphate ⇌ Glyceraldehyde 3-phosphate + Dihydroxyacetone phosphate | cytosol | 4.1.2.13 | - | -
Diphosphoglyceromutase | 3-Phospho-D-glyceroyl phosphate ⇌ H+ + 2,3-Disphospho-D-glycerate | cytosol | 5.4.2.4 | - | -
hexokinase (D-glucose_ATP) | ATP + D-Glucose → ADP + D-Glucose 6-phosphate + H+ | cytosol | 2.7.1.1, 2.7.1.2 | - | -
Glucose-6-phosphate isomerase | D-Glucose 6-phosphate ⇌ D-Fructose 6-phosphate | cytosol | 5.3.1.9 | - | -
Phosphofructokinase | ATP + D-Fructose 6-phosphate → ADP + H+ + D-Fructose 1,6-bisphosphate | cytosol | 2.7.1.11 | - | -
fructose-bisphosphatase | H2O + D-Fructose 1,6-bisphosphate → Phosphate + D-Fructose 6-phosphate | cytosol | 3.1.3.11 | - | -
alcohol dehydrogenase (ethanol, NADP) | Nicotinamide adenine dinucleotide phosphate + Ethanol ⇌ H+ + Nicotinamide adenine dinucleotide phosphate - reduced + Acetaldehyde | cytosol | 1.1.1.1, 1.1.1.184, 1.1.1.2 | - | -
glycogen phosphorylase | Phosphate + Glycogen → D-Glucose 1-phosphate | cytosol | - | - | -
glucose-1-phosphate adenylyltransferase | ATP + H+ + D-Glucose 1-phosphate → Diphosphate + ADPglucose | cytosol | 2.7.7.27 | - | -
glycogen synthase (ADPGlc) | ADPglucose → ADP + H+ + Glycogen | cytosol | 2.4.1.21 | - | -
1,4-alpha-glucan branching enzyme (glycogen -> bglycogen) | Glycogen → branching glycogen | cytosol | 2.4.1.18 | - | -
glycogen phosphorylase | Phosphate + branching glycogen → D-Glucose 1-phosphate | cytosol | 2.4.1.1 | - | -